Benzoxazinoid biosynthesis in Thermincola potens (strain JR)
Subsystem of Path2Models BMID000000141708, a genome-scale metabolic model of Thermincola potens (strain JR). It holds 1 reaction and 3 genes.
The model assigns no subsystems; reactions are grouped by the KEGG pathway of their KEGG reaction, so a group may be only a fragment of its pathway. Arrows are two-way because the pipeline did not curate directions.

1. (1S,2R)-1-C-(indol-3-yl)glycerol 3-phosphate D-glyceraldehyde-3-phosphate-lyase, EC 4.1.2.8, 4.2.1.20
   indole + D-glyceraldehyde 3-phosphate ⇌ (1S,2R)-1-C-(indol-3-yl)glycerol 3-phosphate(2-)  (intracellular)
   Genes: TherJR_1601 or MetaCyc_GHIM_1643_MONOMER or MetaCyc_GHIM_1642_MONOMER
   KEGG R02340